Folate biosynthesis in Rhizobium tropici CIAT 899
Subsystem of Path2Models BMID000000142381, a genome-scale metabolic model of Rhizobium tropici CIAT 899. It holds 27 reactions and 18 genes.
The model assigns no subsystems; reactions are grouped by the KEGG pathway of their KEGG reaction, so a group may be only a fragment of its pathway. Arrows are two-way because the pipeline did not curate directions.

1. dihydrofolate:NAD+ oxidoreductase, EC 1.5.1.3
   H(+) + NADH(2-) + folate <-> dihydrofolate(2-) + NAD(+)  (intracellular)
   Genes: RTCIAT899_CH11060

2. 5,6,7,8-tetrahydrofolate:NAD+ oxidoreductase, EC 1.5.1.3
   H(+) + NADH(2-) + dihydrofolate(2-) <-> (6S)-5,6,7,8-tetrahydrofolate + NAD(+)  (intracellular)
   Genes: RTCIAT899_CH11060

3. 5,6,7,8-tetrahydrofolate:NAD+ oxidoreductase, EC 1.5.1.3
   2 H(+) + 2 NADH(2-) + folate <-> (6S)-5,6,7,8-tetrahydrofolate + 2 NAD(+)  (intracellular)
   Genes: RTCIAT899_CH11060

4. 5,6,7,8-tetrahydrofolate:NADP+ oxidoreductase, EC 1.5.1.3
   H(+) + dihydrofolate(2-) + NADPH <-> NADP(+) + (6S)-5,6,7,8-tetrahydrofolate  (intracellular)
   Genes: RTCIAT899_CH11060

5. dihydrofolate:NADP+ oxidoreductase, EC 1.5.1.3
   H(+) + NADPH + folate <-> dihydrofolate(2-) + NADP(+)  (intracellular)
   Genes: RTCIAT899_CH11060

6. 7,8-dihydropteroate:L-glutamate ligase (ADP-forming), EC 6.3.2.12, 6.3.2.17
   H(+) + dihydrofolate(2-) + ADP + phosphate <-> ATP + L-glutamate + 7,8-dihydropteroate  (intracellular)
   Genes: RTCIAT899_CH00140 or RTCIAT899_CH10395

7. 2-amino-4-hydroxy-6-hydroxymethyl-7,8-dihydropteridine-diphosphate:4-aminobenzoate 2-amino-4-hydroxydihydropteridine-6-methenyltransferase, EC 2.5.1.15
   2-Amino-4-hydroxy-6-hydroxymethyl-7,8-dihydropteridine diphosphate + 4-aminobenzoate <-> diphosphate(3-) + 7,8-dihydropteroate  (intracellular)
   Genes: RTCIAT899_CH10005

8. 2-amino-4-hydroxy-6-hydroxymethyl-7,8-dihydropteridine:4-aminobenzoate 2-amino-4-hydroxydihydropteridine-6-methenyltransferase, EC 2.5.1.15
   H2O + 7,8-dihydropteroate <-> 4-aminobenzoate + 2-amino-6-(hydroxymethyl)-7,8-dihydropteridin-4-ol  (intracellular)
   Genes: RTCIAT899_CH10005

9. ATP:2-amino-4-hydroxy-6-hydroxymethyl-7,8-dihydropteridine 6'-pyrophosphotransferase, EC 2.7.6.3
   H(+) + 2-Amino-4-hydroxy-6-hydroxymethyl-7,8-dihydropteridine diphosphate + AMP <-> ATP + 2-amino-6-(hydroxymethyl)-7,8-dihydropteridin-4-ol  (intracellular)
   Genes: RTCIAT899_CH09995

10. 2-amino-4-hydroxy-6-(D-erythro-1,2,3-trihydroxypropyl)-7,8-dihydropteridine glycolaldehyde-lyase, EC 4.1.2.25
   7,8-dihydroneopterin <-> glycolaldehyde + 2-amino-6-(hydroxymethyl)-7,8-dihydropteridin-4-ol  (intracellular)
   Genes: RTCIAT899_CH10000

11. 4-amino-4-deoxychorismate pyruvate-lyase, EC 4.1.3.38
   H(+) + pyruvate + 4-aminobenzoate <-> 4-amino-4-deoxychorismate(1-)  (intracellular)
   Genes: RTCIAT899_CH15065

12. chorismate:L-glutamine aminotransferase, EC 2.6.1.85
   chorismate(2-) + L-glutamine zwitterion <-> 4-amino-4-deoxychorismate(1-) + L-glutamate  (intracellular)
   Genes: RTCIAT899_CH15060

13. Tetrahydrofolyl-[Glu](n):L-glutamate gamma-ligase (ADP-forming), EC 6.3.2.17
   Tetrahydrofolyl-[Glu](n) + ATP + L-glutamate <-> Tetrahydrofolyl-[Glu](n) + ADP + phosphate  (intracellular)
   Genes: RTCIAT899_CH00140 or RTCIAT899_CH10395

14. Tetrahydrofolate:L-glutamate gamma-ligase (ADP-forming), EC 6.3.2.17
   ATP + (6S)-5,6,7,8-tetrahydrofolate + L-glutamate <-> a tetrahydrofolate-glutamate + ADP + phosphate  (intracellular)
   Genes: RTCIAT899_CH00140 or RTCIAT899_CH10395

15. GTP 8,9-lyase (cyclic pyranopterin monophosphate-forming), EC 4.1.99.18
   H2O + GTP <-> diphosphate(3-) + cyclic pyranopterin monophosphate hydrate  (intracellular)
   Genes: RTCIAT899_CH09220 or RTCIAT899_CH10240

16. R09395
   cyclic pyranopterin monophosphate hydrate + 2 a sulfur acceptor <-> Molybdopterin  (intracellular)
   Genes: RTCIAT899_CH06275 or RTCIAT899_CH06280

17. 5,6,7,8-tetrahydrofolate:NADP+ oxidoreductase, EC 1.5.1.3
   2 H(+) + 2 NADPH + folate <-> 2 NADP(+) + (6S)-5,6,7,8-tetrahydrofolate  (intracellular)
   Genes: RTCIAT899_CH11060

18. 7-aminomethyl-7-carbaguanine:NADP+ oxidoreductase, EC 1.7.1.13
   3 H(+) + 7-cyano-7-deazaguanine + 2 NADPH <-> 7-ammoniomethyl-7-deazaguanine + 2 NADP(+)  (intracellular)
   Genes: RTCIAT899_CH12925

19. GTP 8,9-hydrolase, EC 3.5.4.16
   H(+) + H2O + GTP <-> Formamidopyrimidine nucleoside triphosphate  (intracellular)
   Genes: RTCIAT899_CH09375

20. formamidopyrimidine nucleoside triphosphate amidohydrolase, EC 3.5.4.16
   H2O + Formamidopyrimidine nucleoside triphosphate <-> 2 H(+) + formate + triaminopyrimidine triphosphate  (intracellular)
   Genes: RTCIAT899_CH09375

21. 2,5-Diaminopyrimidine nucleoside triphosphate mutase, EC 3.5.4.16
   H(+) + triaminopyrimidine triphosphate <-> 2,5-Diamino-6-(5'-triphosphoryl-3',4'-trihydroxy-2'-oxopentyl)- amino-4-oxopyrimidine  (intracellular)
   Genes: RTCIAT899_CH09375

22. 2-Amino-4-hydroxy-6-(erythro-1,2,3-trihydroxypropyl) dihydropteridine triphosphate hydrolase, EC 3.5.4.16
   H(+) + H2O + 7,8-dihydroneopterin 3'-triphosphate(4-) <-> 2,5-Diamino-6-(5'-triphosphoryl-3',4'-trihydroxy-2'-oxopentyl)- amino-4-oxopyrimidine  (intracellular)
   Genes: RTCIAT899_CH09375

23. 7-carboxy-7-carbaguanine:ammonia ligase (ADP-forming), EC 6.3.4.20
   H(+) + H2O + 7-cyano-7-deazaguanine + ADP + phosphate <-> NH4(+) + ATP + 7-carboxy-7-deazaguanine  (intracellular)
   Genes: RTCIAT899_PC05465

24. 6-carboxy-5,6,7,8-tetrahydropterin ammonia-lyase, EC 4.3.99.3
   H(+) + 6-carboxy-5,6,7,8-tetrahydropterin <-> NH4(+) + 7-carboxy-7-deazaguanine  (intracellular)
   Genes: RTCIAT899_PC05455

25. 2-Amino-4-hydroxy-6-(erythro-1,2,3-trihydroxypropyl) dihydropteridine triphosphate phosphohydrolase (alkaline optimum), EC 3.1.3.1
   3 H2O + 7,8-dihydroneopterin 3'-triphosphate(4-) <-> 2 H(+) + 3 phosphate + 7,8-dihydroneopterin  (intracellular)
   Genes: RTCIAT899_PC07665

26. 2-amino-4-hydroxy-6-(erythro-1,2,3-trihydroxypropyl) dihydropteridine triphosphate lyase, EC 4.2.3.12
   H(+) + triphosphate(4-) + 6-pyruvoyl-5,6,7,8-tetrahydropterin <-> H(+) + 7,8-dihydroneopterin 3'-triphosphate(4-)  (intracellular)
   Genes: RTCIAT899_PC05460

27. 7,8-dihydroneopterin 3'-triphosphate acetaldehyde-lyase (6-carboxy-5,6,7,8-tetrahydropterin and triphosphate-forming), EC 4.1.2.50
   H(+) + H2O + 7,8-dihydroneopterin 3'-triphosphate(4-) <-> 2 H(+) + 6-carboxy-5,6,7,8-tetrahydropterin + triphosphate(4-) + acetaldehyde  (intracellular)
   Genes: RTCIAT899_PC05460